Organism: Homo sapiens
Category: Metabolite Pathway / Metabolic

Summary:
A triglyceride (TG, triacylglycerol, TAG, or triacylglyceride) is an ester derived from glycerol and three fatty acids. Triglycerides are the main constituents of body fat in humans and other animals, as well as vegetable fat. They are also present in the blood to enable the bidirectional transference of adipose fat and blood glucose from the liver, and are a major component of human skin oils. (Wikipedia) De novo biosynthesis of triglycerides is also known as the phosphatidic acid pathway, and it is mainly associated with the liver and adipose tissue. All membrane-localized enzymes are coloured dark green in the image. First, dihydroxyacetone phosphate (or glycerone phosphate) from glycolysis is used by the cytosolic enzyme glycerol-3-phosphate dehydrogenase [NAD(+)] to synthesize sn-glycerol 3-phosphate. Second, the mitochondrial outer membrane enzyme glycerol-3-phosphate acyltransferase esterifies an acyl-group to the sn-1 position of sn-glycerol 3-phosphate to form 1-acyl-sn-glycerol 3-phosphate (lysophosphatidic acid or LPA). The next three steps are localized to the endoplasmic reticulum membrane. The enzyme 1-acyl-sn-glycerol-3-phosphate acyltransferase converts LPA into phosphatidic acid (1,2-diacyl-sn-glycerol 3-phosphate) by esterifying an acyl-group to the sn-2 position of the glycerol backbone. Next, magnesium-dependent phosphatidate phosphatase catalyzes the conversion of phosphatidic acid into diacylglycerol. Last, the enzyme diacylglycerol O-acyltransferase synthesizes triacylglycerol from diacylglycerol and a fatty acyl-CoA.

Reactions and transport:
1. NADH + Dihydroxyacetone phosphate + Hydrogen Ion => NAD + Glycerol 3-phosphate; enzyme: Glycerol-3-phosphate dehydrogenase [NAD(+)], cytoplasmic (GPD1)
2. Docosanoyl-CoA + Glycerol 3-phosphate => Coenzyme A + LPA(22:0/0:0); enzyme: Glycerol-3-phosphate acyltransferase 1, mitochondrial (GPAM)
3. Docosahexaenoyl-CoA + LPA(22:0/0:0) => Coenzyme A + PA(22:0/22:6(4Z,7Z,10Z,13Z,16Z,19Z)); enzyme: 1-acyl-sn-glycerol-3-phosphate acyltransferase alpha (AGPAT1)
4. Water + PA(22:0/22:6(4Z,7Z,10Z,13Z,16Z,19Z)) => DG(22:0/22:6(4Z,7Z,10Z,13Z,16Z,19Z)/0:0) + Phosphate; enzyme: Phosphatidate phosphatase LPIN1 (LPIN1)
5. DG(22:0/22:6(4Z,7Z,10Z,13Z,16Z,19Z)/0:0) + Erucoyl-CoA => Coenzyme A + TG(22:0/22:6(4Z,7Z,10Z,13Z,16Z,19Z)/22:1(13Z)); enzyme: Diacylglycerol O-acyltransferase 1 (DGAT1)

Linked pathways:
Glycolysis via Dihydroxyacetone phosphate

Proteins:
Glycerol-3-phosphate acyltransferase 1, mitochondrial (GPAM, Q9HCL2); Glycerol-3-phosphate dehydrogenase [NAD(+)], cytoplasmic (GPD1, P21695); 1-acyl-sn-glycerol-3-phosphate acyltransferase alpha (AGPAT1, Q99943); Diacylglycerol O-acyltransferase 1 (DGAT1, O75907); Phosphatidate phosphatase LPIN1 (LPIN1, Q14693)

Metabolites:
Coenzyme A; DG(22:0/22:6(4Z,7Z,10Z,13Z,16Z,19Z)/0:0); Dihydroxyacetone phosphate; Docosahexaenoyl-CoA; Docosanoyl-CoA; Erucoyl-CoA; Glycerol 3-phosphate; Hydrogen Ion; LPA(22:0/0:0); NAD; NADH; PA(22:0/22:6(4Z,7Z,10Z,13Z,16Z,19Z)); Phosphate; TG(22:0/22:6(4Z,7Z,10Z,13Z,16Z,19Z)/22:1(13Z)); Water

References:
PMID 18238778, PMID 21873652, PMID 16214399, PMID 8944226, PMID 24549054, PMID 7772607, PMID 14702039, PMID 17974005

Pathway: De Novo Triacylglycerol Biosynthesis TG(22:0/22:6(4Z,7Z,10Z,13Z,16Z,19Z)/22:1(13Z)) (SMP0020058, PW020933)